2702.465 (emmamglass/bacterialvaginosis_interactions), a genome-scale metabolic model of Gardnerella vaginalis: subsystems with one or two reactions
The model file names no subsystems; reactions are grouped by the subsystem or pathway that their identifiers have in BiGG, VMH, KEGG or MetaCyc, so a group may be only a fragment of its pathway.
The model names genes by KEGG entries, such as bbay:A4V04_07180. These are probably homologs, not this organism's own genes.

molybdenum cofactor biosynthesis
1. ATP:molybdopterin adenylyltransferase, EC 2.7.7.75
   Molybdopterin + ATP <=> 5'-O-{[({[(5aR,8R,9aR)-2-amino-4-oxo-6-sulfanyl-7-sulfido-3,5,5a,8,9a,10-hexahydro-4H-pyrano[3,2-g]pteridin-8-yl]methoxy}phosphinato)oxy]phosphinato}adenosine + PPi  (cytosol)
   Genes: bbay:A4V04_07180
2. Adenylyl-Molybdopterin:Molybdate Molybdate Transferase (Amp-Forming), EC 2.10.1.1
   Molybdate + H+ + 5'-O-{[({[(5aR,8R,9aR)-2-amino-4-oxo-6-sulfanyl-7-sulfido-3,5,5a,8,9a,10-hexahydro-4H-pyrano[3,2-g]pteridin-8-yl]methoxy}phosphinato)oxy]phosphinato}adenosine <=> Mo-molybdopterin + H2O + AMP  (cytosol)
   Genes: aai:AARI_04680 or iva:Isova_2221

D-Alanine metabolism
1. ALAALAr, EC 6.3.2.4
   2 D-Alanine + ATP => ADP + Phosphate + H+ + Ala-Ala  (cytosol)
   Genes: gva:HMPREF0424_1233
2. D-Alanine:2-oxoglutarate aminotransferase, EC 2.6.1.21
   2-Oxoglutarate + D-Alanine <=> Pyruvate + D-Glutamate  (cytosol)

Styrene degradation
1. Acrylamidase, EC 3.5.1.4
   Acrylamide + H2O => NH3 + Acrylate  (cytosol)
   Genes: lagg:B0E33_10030

Tryptophan metabolism
1. Indole Acetamide Hydrolase, EC 3.5.1.4
   Indole-3-acetamide + H2O => Indoleacetate + NH3  (cytosol)
   Genes: lagg:B0E33_10030
2. Acetyl-CoA:aralkylamine N-acetyltransferase, EC 2.3.1.87
   Serotonin + Acetyl-CoA => N-Acetylserotonin + CoA + H+  (cytosol)
   Genes: sff:FOB90_08355

Fatty acid elongation
1. Acetyl-Coa C-Acyltransferase, Putative / 3-Ketoacyl-Coa Thiolase, Putative, EC 2.3.1.16, 2.3.1.9
   Butyryl-CoA + Acetyl-CoA <=> 3-Oxohexanoyl-CoA + CoA  (cytosol)
   Genes: gva:HMPREF0424_0362

Glyoxylate and dicarboxylate metabolism
1. Formyltetrahydrofolate Hydrolase, EC 3.5.1.10
   10-Formyltetrahydrofolate + H2O <=> Formate + H+ + Tetrahydrofolate  (cytosol)
   Genes: tbh:Tbon_13540
2. Phosphoglycolate Phosphatase, Glyoxysomal, EC 3.1.3.18
   2-Phosphoglycolate + H2O => Glycolate + Phosphate  (cytosol)
   Genes: cgy:CGLY_10085

Aminoacyl-tRNA biosynthesis
1. Glu-Trna(Gln):L-Glutamine Amido-Ligase(Adp-Forming), EC 6.3.5.7
   L-Glutamine + Glu-tRNA(Gln) + H2O + ATP <=> Gln-tRNA(Gln) + ADP + Phosphate + L-Glutamate + H+  (cytosol)
   Genes: gvg:HMPREF0421_20065 or nac:AQV86_03005 or gvg:HMPREF0421_20063 or gvg:HMPREF0421_20064
2. Asp-tRNA(Asn):L-glutamine amido-ligase (ADP-forming), EC 6.3.5.6
   Asn-tRNA(Asn) + ADP + Phosphate + L-Glutamate + 2 H+ <=> Asp-tRNA(Asn) + H2O + ATP + L-Glutamine  (cytosol)
   Genes: gvg:HMPREF0421_20065 or nac:AQV86_03005 or gvg:HMPREF0421_20063 or gvg:HMPREF0421_20064

Glutathione metabolism
1. Cytosol Aminopeptidase, EC 3.4.11.1, 3.4.11.2, 3.4.11.23
   R-S-Cysteinylglycine + H2O <=> R-S-Alanine + Glycine  (cytosol)
   Genes: gvh:HMPREF9231_0348
2. L-cysteinylglycine dipeptidase, EC 3.4.11.1, 3.4.11.2, 3.4.11.23
   Cys-Gly + H2O <=> L-Cysteine + Glycine  (cytosol)
   Genes: gvh:HMPREF9231_0348

lactose degradation II
1. 3-Ketolactose Hydrolase, EC 3.2.1.23
   3-Ketolactose + H2O <=> beta-D-Glucose + 3-Keto-beta-D-galactose  (cytosol)
   Genes: bbp:BBPR_0482 or alus:STSP2_02529 or stv:V470_03170 or lrs:PX52LOC_03356

Glycerolipid metabolism
1. ATP:1,2-diacylglycerol 3-phosphotransferase, EC 2.7.1.107
   1,2-Diacyl-sn-glycerol + ATP <=> 1,2-diacyl-sn-glycerol 3-phosphate + ADP + H+  (cytosol)
   Genes: bado:BBMN23_0398

Drug metabolism - other enzymes
1. 5-fluorouridine:phosphate alpha-D-ribosyltransferase, EC 2.4.2.3
   5-FU + Ribose 1-phosphate => 5-Fluorouridine + Phosphate  (cytosol)
   Genes: atm:ANT_25940
2. 6-Thioxanthine 5'-Monophosphate:L-Glutamine Amido-Ligase (Amp-Forming), EC 6.3.5.2
   6-Thioxanthine 5'-monophosphate + H2O + ATP + L-Glutamine <=> 6-Thioguanosine monophosphate + PPi + AMP + L-Glutamate + 3 H+  (cytosol)
   Genes: gva:HMPREF0424_0626

Streptomycin biosynthesis
1. 1D-myo-inositol-3-phosphate lyase (isomerizing), EC 5.5.1.4
   6-O-phosphonato-alpha-D-glucopyranose => Inositol 3-phosphate  (cytosol)
   Genes: gva:HMPREF0424_1276
2. Dtdp-Glucose 4,6-Dehydratase, EC 4.2.1.46
   dTDPglucose => dTDP-4-oxo-6-deoxy-D-glucose + H2O  (cytosol)
   Genes: gva:HMPREF0424_1177

Carbon fixation in photosynthetic organisms
1. D-fructose-6-phosphate D-erythrose-4-phosphate-lyase (adding phosphate, acetyl-phosphate-forming), EC 4.1.2.22
   6-O-phosphonato-beta-D-fructofuranose + Phosphate => Acetylphosphate + D-Erythrose4-phosphate + H2O  (cytosol)
   Genes: gvg:HMPREF0421_20576
2. Sedoheptulose 1,7-Bisphosphate D-Glyceraldehyde-3-Phosphate-Lyase, EC 4.1.2.-, 4.1.2.13
   Glycerone-phosphate + D-Erythrose4-phosphate <=> Sedoheptulose 1,7-bisphosphate  (cytosol)
   Genes: gva:HMPREF0424_0114

Steroid hormone biosynthesis
1. Estrone 3-sulfate sulfohydrolase, EC 3.1.6.1, 3.1.6.2
   Estrone 3-sulfate + H2O => Estrone + Sulfate + H+  (cytosol)
   Genes: vir:X953_15095

Valine, leucine and isoleucine biosynthesis
1. Valine--Pyruvate Aminotransferase, EC 2.6.1.66
   L-Valine + Pyruvate <=> 3-Methyl-2-oxobutanoate + L-Alanine  (cytosol)
   Genes: gva:HMPREF0424_1311

superpathway of seleno-compound metabolism
1. O3-Acetyl-L-serine acetate-lyase (adding hydrogen sulfide), EC 2.5.1.47
   Selenide + O-Acetyl-L-serine <=> Selenocysteine + Acetate  (cytosol)
   Genes: pfla:Pflav_073950

Valine, leucine and isoleucine degradation
1. Propionyl-Coa Carboxylase, EC 6.4.1.3
   Propionyl-CoA + ATP + H2CO3 => D-methylmalonyl-CoA + ADP + Phosphate + H+  (cytosol)
   Genes: gvh:HMPREF9231_0304 or gva:HMPREF0424_1199

Butirosin and neomycin biosynthesis
1. FMN reductase, EC 1.5.1.-, 1.5.1.29, 1.5.1.38
   NADPH + FMN + H+ <=> FMNH2 + NADP  (cytosol)
   Genes: gvg:HMPREF0421_20229

Synthesis and degradation of ketone bodies
1. Hydroxymethylglutaryl Coa Synthase, Mitochondrial, EC 2.3.3.10, 4.1.3.5
   H2O + Acetyl-CoA + Acetoacetyl-CoA => CoA + H+ + HMG-CoA  (cytosol)
   Genes: gva:HMPREF0424_0359

Chloroalkane and chloroalkene degradation
1. cis-3-Chloro-2-propene-1-ol:NAD+ oxidoreductase, EC 1.1.1.1
   cis-3-Chloro-2-propene-1-ol + NAD <=> cis-3-Chloroallyl aldehyde + NADH + H+  (cytosol)
   Genes: gvh:HMPREF9231_0240

Naphthalene degradation
1. Alcohol:Nad+ Oxidoreductase, EC 1.1.1.1
   (2-Naphthyl)methanol + NAD <=> 2-Naphthaldehyde + NADH + H+  (cytosol)
   Genes: gvh:HMPREF9231_0240
2. 1-Hydroxymethylnaphthalene:Nad+ Oxidoreductase, EC 1.1.1.1
   1-Naphthalenemethanol + NAD <=> 1-Naphthaldehyde + NADH + H+  (cytosol)
   Genes: gvh:HMPREF9231_0240

Butanoate metabolism
1. butanal dehydrogenase, EC 1.2.1.10, 1.2.1.57, 1.2.1.87
   Butanal + NAD + CoA <=> NADH + H+ + Butyryl-CoA  (cytosol)
   Genes: gvh:HMPREF9231_0240
2. 4-Hydroxybutanoate:NAD+ oxidoreductase, EC 1.1.1.61, 1.2.1.16
   4-Oxobutanoate + NADH + H+ <=> 4-Hydroxybutanoate + NAD  (cytosol)
   Genes: gva:HMPREF0424_0561

ribose phosphorylation
1. D-Ribose Pyranase, EC 5.-.-.-, 5.4.99.-, 5.4.99.62
   Ribose <=> beta-D-Ribofuranose  (cytosol)
   Genes: gvg:HMPREF0421_20201

Biotin metabolism
1. Biotin:CoA ligase (AMP-forming), EC 6.2.1.11, 6.3.4.10, 6.3.4.11
   BIOT + ATP => Biotinyl-5-AMP + PPi  (cytosol)
   Genes: wci:WS105_0555 or gva:HMPREF0424_1201
2. Biotinyl-5'-AMP:apo-[carboxylase] ligase (AMP-forming), EC 6.3.4.10, 6.3.4.11, 6.3.4.15
   Apo-[carboxylase] + Biotinyl-5-AMP <=> AMP + 2 H+ + Holo-[carboxylase]  (cytosol)
   Genes: wci:WS105_0555 or gva:HMPREF0424_1201

Thiamine metabolism
1. Thiamine Pyrophosphokinase, EC 2.7.6.2
   Thiamin + ATP <=> TPP + AMP + H+  (cytosol)
   Genes: gva:HMPREF0424_0473

Ubiquinone and other terpenoid-quinone biosynthesis
1. rxn04673, EC 2.5.1.-
   1-4-Dihydroxy-2-naphthoate + Phytyl diphosphate => Demethylphylloquinone + CO2 + PPi + 2 H+  (cytosol)
   Genes: gva:HMPREF0424_0615
2. Tyrosine Transaminase, EC 2.6.1.1, 2.6.1.5, 2.6.1.57
   L-Tyrosine + 2-Oxoglutarate <=> L-Glutamate + p-hydroxyphenylpyruvate  (cytosol)
   Genes: gva:HMPREF0424_1220

cyanate degradation
1. Carbonic acid hydro-lyase, EC 4.2.1.1
   H+ + H2CO3 <=> H2O + CO2  (cytosol)
   Genes: gvh:HMPREF9231_0030

Sulfur metabolism
1. alkanesulfonate, reduced-FMN:oxygen oxidoreductase, EC 1.14.14.5
   Alkanesulfonate + O2 + FMNH2 <=> H2O + FMN + Sulfite + RCHO  (cytosol)
   Genes: pam:PANA_1376

archaetidylserine and archaetidylethanolamine biosynthesis
1. rxn45744_c
   16 Oxidized-ferredoxins + (2S)-2,3-bis{[(3R,7R,11R)-3,7,11,15-tetramethylhexadecyl]oxy}propyl phosphate <=> 2,3-Bis-O-(geranylgeranyl)glycerol 1-phosphate + 16 Reduced-ferredoxins + 16 H+  (cytosol)
2. rxn46348_c, EC 1.3.1.101
   8 NAD(P)+ + (2S)-2,3-bis{[(3R,7R,11R)-3,7,11,15-tetramethylhexadecyl]oxy}propyl phosphate <=> 8 NADH-P-OR-NOP + 8 H+ + 2,3-Bis-O-(geranylgeranyl)glycerol 1-phosphate  (cytosol)

Carotenoid biosynthesis
1. 4,4'-Diapophytoene:Fad Oxidoreductase, EC 1.3.8.o
   3 FADH2 + 4,4'-Diaponeurosporene => Dehydrosqualene + 3 FAD  (cytosol)
2. 4,4'-Diapophytoene:Fad Oxidoreductase, EC 1.3.8.2
   Dehydrosqualene => 4,4'-Diaponeurosporene + 6 H+  (cytosol)

canavanine degradation
1. RXN-34, EC 3.5.3.1
   Canavanine + H2O <=> Urea + Canaline + H+  (cytosol)
2. RXN-35, EC 1.6.6.-
   NADPH + 2 H+ + Canaline => NADP + NH3 + L-Homoserine  (cytosol)

Ether lipid metabolism
1. Plasmenylethanolamine ethanolamine phosphohydrolase, EC 3.1.4.3
   Plasmenylethanolamine + H2O <=> Phosphoethanolamine + 1-Alkenyl-2-acylglycerol + H+  (cytosol)
2. rxn07261, EC 2.7.8.1
   CMP + H+ + Plasmenylethanolamine <=> CDPethanolamine + 1-Alkenyl-2-acylglycerol  (cytosol)

resveratrol degradation
1. RXN-11899, EC 1.13.11.-
   Resveratrol + O2 => p-Hydroxybenzaldehyde + Protocatechualdehyde  (cytosol)

enterobacterial common antigen biosynthesis
1. Udp-N-Acetyl-D-Glucosamine:Undecaprenyl-Phosphate N-Acetyl-D-Glucosamine Phosphotransferase, EC 2.7.8.33
   UDP-N-acetylglucosamine + Undecaprenylphosphate <=> Undecaprenyl diphospho N-acetyl-glucosamine + UMP  (cytosol)

Benzoate degradation
1. 3,4-Dihydroxybenzoate Carboxy-Lyase (Catechol-Forming), EC 4.1.1.63
   Protocatechuate + H+ => Catechol + CO2  (cytosol)

poly(ribitol phosphate) wall teichoic acid biosynthesis I (B. subtilis)
1. Udp-N-Acetyl-D-Mannosamine:N-Acetyl-Beta-D-Glucosaminyldiphosphoundecaprenol Beta-1,4-N-Acetylmannosaminyltransferase, EC 2.4.1.187
   UDP-N-acetyl-D-mannosamine + Undecaprenyl diphospho N-acetyl-glucosamine <=> N-Acetyl-beta-D-mannosaminyl-1,4-N-acetyl-D- glucosaminyldiphosphoundecaprenol + UDP  (cytosol)

nitrate reduction I (denitrification)
1. Trans-Rxn0-239.Cp
   Nitrite [extracellular] + Nitrate [extracellular] <=> Nitrate [cytosol] + Nitrite [cytosol]

Flavonoid biosynthesis
1. Malonyl-CoA:4-Coumaroyl-CoA malonyltransferase(cyclizing), EC 2.3.1.74
   4-Coumaroyl-CoA + 2 H+ + 3 Malonyl-CoA => Isosalipurpol + 4 CoA + 3 CO2  (cytosol)

fructan degradation
1. Exo-Beta-Fructosidase, EC 3.2.1.80
   1F-beta-D-Fructosylsucrose + H2O <=> Sucrose + FRUCTOSE  (cytosol)

pyoverdine I biosynthesis
1. RXN-11126
   2 N5-formyl-N5-hydroxy-L-ornithine + L-2,4-Diaminobutyrate + L-Glutamate + L-Lysine + L-Arginine + 2 L-Serine + L-Tyrosine + 2 L-Threonine <=> ferribactin + 12 H2O  (cytosol)
2. rxn42091_c
   11 ATP + L-Glutamate + L-Lysine + L-Arginine + 2 L-Serine + L-Tyrosine + 2 L-Threonine + L-2,4-Diaminobutyrate + 2 N5-formyl-N5-hydroxy-L-ornithine <=> H2O + 11 PPi + 11 AMP + 22 H+ + ferribactin  (cytosol)

formaldehyde assimilation I (serine pathway)
1. RXN-2802
   2 H2O + Acetyl-CoA => CoA + Glyoxalate + 5 H+  (cytosol)

hypotaurine degradation
1. rxn42436_c, EC 2.6.1.77
   Pyruvate + Hypotaurine <=> 2-sulfinoacetaldehyde + L-Alanine  (cytosol)
2. rxn44232_c
   2-sulfinoacetaldehyde + H2O <=> Acetaldehyde + Sulfite  (cytosol)

indole-3-acetate degradation
1. Anthranilate Hydroxylase, EC 1.14.12.1
   O2 + 3 H+ + Anthranilate + NADH-P-OR-NOP <=> CO2 + NH3 + Catechol + NAD(P)+  (cytosol)

sucrose degradation II (sucrose synthase)
1. Sucrose-Udp Glucosyltransferase, EC 2.4.1.13
   UDP-glucose + FRUCTOSE <=> UDP + Sucrose  (cytosol)

L-methionine biosynthesis IV (archaea)
1. rxn41427_c, EC 2.8.1.m
   3 H+ + H2S + L-Aspartate4-semialdehyde + 2 Reduced-ferredoxins <=> H2O + Homocysteine + 2 Oxidized-ferredoxins  (cytosol)

NAD/NADH phosphorylation and dephosphorylation
1. ATP:NADH 2'-phosphotransferase, EC 2.7.1.86
   ATP + NADH <=> NADPH + ADP + H+  (cytosol)

fructoselysine and psicoselysine degradation
1. rxn11510, EC 2.7.1.-, 2.7.1.218
   ATP + fructoselysine <=> Fructoselysine 6-phosphate + ADP + H+  (cytosol)

Toluene degradation
1. 4-hydroxybenzaldehyde:NAD+ oxidoreductase, EC 1.2.1.28, 1.2.1.64
   p-Hydroxybenzaldehyde + H2O + NAD <=> 4-Hydroxybenzoate + NADH + 2 H+  (cytosol)

Biosynthesis of unsaturated fatty acids
1. Stearoyl-Coa Hydrolase, EC 3.1.2.2
   strcoa + H2O => CoA + H+ + ocdca  (cytosol)

nitrite-dependent anaerobic methane oxidation
1. R09996
   2 NO <=> O2 + N2  (cytosol)

nitrogen fixation II (flavodoxin)
1. Reduced Flavodoxin:Dinitrogen Oxidoreductase (Atp-Hydrolysing), EC 1.19.6.1
   H2O + ATP + 7 H+ + N2 + 6 Reduced-flavodoxins <=> ADP + Phosphate + 2 NH3 + 6 Oxidized-flavodoxins  (cytosol)

Stilbenoid, diarylheptanoid and gingerol biosynthesis
1. Malonyl-CoA:4-coumaroyl-CoA malonyltransferase (cyclizing), EC 2.3.1.95
   3 H+ + 3 Malonyl-CoA + 4-Coumaroyl-CoA => Resveratrol + 4 CoA + 4 CO2  (cytosol)

nitrate reduction II (assimilatory)
1. Ferredoxin-Nitrite Reductase, EC 1.7.7.1
   2 H2O + NH3 + 6 Oxidized-ferredoxins <=> 7 H+ + Nitrite + 6 Reduced-ferredoxins  (cytosol)

hydrogen production I
1. bifurcating [FeFe] hydrogenase, EC 1.12.1.4
   NAD + 2 H2 + 2 Oxidized-ferredoxins <=> NADH + 3 H+ + 2 Reduced-ferredoxins  (cytosol)

iron reduction and absorption
1. RXN-9458.ce
   2 Fe2+ [extracellular] <=> 2 Fe2+ [cytosol]